Pathway: Phenylalanine, tyrosine and tryptophan biosynthesis - Bordetella pertussis CS
KEGG pathway bpc00400
Organism: Bordetella pertussis CS (Prokaryotes > Bacteria > Betaproteobacteria > Bordetella)
The steps and any description are KEGG's general ones. This genome's genes are matched to them by orthology.
Class: Metabolism > Amino acid metabolism

## Shikimate pathway, phosphoenolpyruvate + erythrose-4P => chorismate (module M00022, complete in this genome)
Step 1: Phosphoenolpyruvate + D-Erythrose 4-phosphate => 2-Dehydro-3-deoxy-D-arabino-heptonate 7-phosphate. Phosphoenolpyruvate + D-Erythrose 4-phosphate + H2O <=> 2-Dehydro-3-deoxy-D-arabino-heptonate 7-phosphate + Orthophosphate (R01826, EC 2.5.1.54). Catalysed by 3-deoxy-7-phosphoheptulonate synthase: aroG (BPTD_2877).
Step 2: 2-Dehydro-3-deoxy-D-arabino-heptonate 7-phosphate => 3-Dehydroquinate. 2-Dehydro-3-deoxy-D-arabino-heptonate 7-phosphate <=> 3-Dehydroquinate + Orthophosphate (R03083, EC 4.2.3.4). Catalysed by 3-dehydroquinate synthase: aroB (BPTD_3602).
Step 3: 3-Dehydroquinate <=> 3-Dehydroshikimate. 3-Dehydroquinate <=> 3-Dehydroshikimate + H2O (R03084, EC 4.2.1.10). Catalysed by 3-dehydroquinate dehydratase II: aroQ (BPTD_2966).
Step 4: 3-Dehydroshikimate <=> Shikimate. Shikimate + NADP+ <=> 3-Dehydroshikimate + NADPH + H+ (R02413, EC 1.1.1.25). Catalysed by shikimate dehydrogenase: aroE (BPTD_2972).
Step 5: Shikimate => Shikimate 3-phosphate. ATP + Shikimate <=> ADP + Shikimate 3-phosphate (R02412, EC 2.7.1.71). Catalysed by shikimate kinase: aroK (BPTD_3601).
Step 6: Shikimate 3-phosphate <=> 5-O-(1-Carboxyvinyl)-3-phosphoshikimate. Phosphoenolpyruvate + Shikimate 3-phosphate <=> Orthophosphate + 5-O-(1-Carboxyvinyl)-3-phosphoshikimate (R03460, EC 2.5.1.19). Catalysed by 3-phosphoshikimate 1-carboxyvinyltransferase: aroA (BPTD_0944).
Step 7: 5-O-(1-Carboxyvinyl)-3-phosphoshikimate => Chorismate. 5-O-(1-Carboxyvinyl)-3-phosphoshikimate <=> Chorismate + Orthophosphate (R01714, EC 4.2.3.5). Catalysed by chorismate synthase: aroC (BPTD_1445).

## Tryptophan biosynthesis, chorismate => tryptophan (module M00023, complete in this genome)
Step 1: Chorismate => Anthranilate. Chorismate + Ammonia <=> Anthranilate + Pyruvate + H2O (R00985, EC 4.1.3.27). Catalysed by anthranilate synthase component I: trpE (BPTD_3223); anthranilate synthase component II: trpG (BPTD_3222). Alternatively: Chorismate + L-Glutamine <=> Anthranilate + Pyruvate + L-Glutamate (R00986, EC 4.1.3.27). Catalysed by anthranilate synthase component I: trpE; anthranilate synthase component II: trpG.
Step 2: Anthranilate <=> N-(5-Phospho-D-ribosyl)anthranilate. N-(5-Phospho-D-ribosyl)anthranilate + Diphosphate <=> Anthranilate + 5-Phospho-alpha-D-ribose 1-diphosphate (R01073, EC 2.4.2.18). Catalysed by anthranilate phosphoribosyltransferase: trpD (BPTD_3221).
Step 3: N-(5-Phospho-D-ribosyl)anthranilate <=> 1-(2-Carboxyphenylamino)-1-deoxy-D-ribulose 5-phosphate (R03509, EC 5.3.1.24). Catalysed by phosphoribosylanthranilate isomerase: trpF (BPTD_1473).
Step 4: 1-(2-Carboxyphenylamino)-1-deoxy-D-ribulose 5-phosphate <=> Indoleglycerol phosphate. 1-(2-Carboxyphenylamino)-1-deoxy-D-ribulose 5-phosphate <=> Indoleglycerol phosphate + CO2 + H2O (R03508, EC 4.1.1.48). Catalysed by indole-3-glycerol phosphate synthase: trpC (BPTD_3220).
Step 5: Indoleglycerol phosphate <=> L-Tryptophan. L-Serine + Indoleglycerol phosphate <=> L-Tryptophan + D-Glyceraldehyde 3-phosphate + H2O (R02722, EC 4.2.1.20). Catalysed by tryptophan synthase alpha chain: trpA (BPTD_3537); tryptophan synthase beta chain: trpB (BPTD_3536).

## Phenylalanine biosynthesis, chorismate => phenylpyruvate => phenylalanine (module M00024, complete in this genome)
Step 1: Chorismate <=> Prephenate (R01715, EC 5.4.99.5). Catalysed by chorismate mutase / prephenate dehydratase: pheA (BPTD_0942).
Step 2: Prephenate => Phenylpyruvate. Prephenate <=> Phenylpyruvate + H2O + CO2 (R01373, EC 4.2.1.51). Catalysed by chorismate mutase / prephenate dehydratase: pheA.
Step 3: Phenylpyruvate <=> L-Phenylalanine. L-Phenylalanine + 2-Oxoglutarate <=> Phenylpyruvate + L-Glutamate (R00694, EC 2.6.1.1, 2.6.1.57, 2.6.1.9). Catalysed by aspartate aminotransferase: aspC (BPTD_1176); histidinol-phosphate aminotransferase: his1 (BPTD_2160), hisC (BPTD_3713); aromatic-amino-acid transaminase: tyrB (BPTD_1772), tyrB (BPTD_2810).

## Tyrosine biosynthesis, chorismate => HPP => tyrosine (module M00025, complete in this genome)
Step 1: Chorismate <=> Prephenate. Reaction R01715 (pheA), as in step 1 of module M00024.
Step 2: Prephenate <=> 3-(4-Hydroxyphenyl)pyruvate. Prephenate + NAD+ <=> 3-(4-Hydroxyphenyl)pyruvate + CO2 + NADH + H+ (R01728, EC 1.3.1.12). Catalysed by prephenate dehydrogenase: tyrA (BPTD_0943).
Step 3: 3-(4-Hydroxyphenyl)pyruvate <=> L-Tyrosine. L-Tyrosine + 2-Oxoglutarate <=> 3-(4-Hydroxyphenyl)pyruvate + L-Glutamate (R00734, EC 2.6.1.1, 2.6.1.57, 2.6.1.9). Catalysed by aspartate aminotransferase: aspC; histidinol-phosphate aminotransferase: his1, hisC; aromatic-amino-acid transaminase: tyrB.

## Further reactions
- Prephenate => L-Arogenate. Oxaloacetate + L-Arogenate <=> L-Aspartate + Prephenate (R01731, EC 2.6.1.57). Catalysed by aromatic-amino-acid transaminase: tyrB.
- L-Arogenate => L-Phenylalanine. L-Arogenate <=> L-Phenylalanine + H2O + CO2 (R00691, EC 4.2.1.51). Catalysed by chorismate mutase / prephenate dehydratase: pheA.
- Indoleglycerol phosphate <=> Indole. Indoleglycerol phosphate <=> Indole + D-Glyceraldehyde 3-phosphate (R02340, EC 4.2.1.20). Catalysed by tryptophan synthase alpha chain: trpA; tryptophan synthase beta chain: trpB.
- Indole => L-Tryptophan. L-Serine + Indole <=> L-Tryptophan + H2O (R00674, EC 4.2.1.20). Catalysed by tryptophan synthase alpha chain: trpA; tryptophan synthase beta chain: trpB.

## Compounds on the reference map, across all species
Phosphoenolpyruvate; L-Tryptophan; L-Phenylalanine; L-Tyrosine; Anthranilate; 5-Phospho-alpha-D-ribose 1-diphosphate; Phenylpyruvate; 3,4-Dihydroxybenzoate; Chorismate; Prephenate; D-Erythrose 4-phosphate; Quinate; D-Fructose 1,6-bisphosphate; L-Aspartate 4-semialdehyde; Indole; Shikimate; 3-Hydroxybenzoate; L-Arogenate; 3-Dehydroquinate; D-Fructose 1-phosphate; 3-(4-Hydroxyphenyl)pyruvate; 5-O-(1-Carboxyvinyl)-3-phosphoshikimate; 1-(2-Carboxyphenylamino)-1-deoxy-D-ribulose 5-phosphate; 3-Dehydroshikimate; Shikimate 3-phosphate; Indoleglycerol phosphate; N-(5-Phospho-D-ribosyl)anthranilate; 2-Dehydro-3-deoxy-D-arabino-heptonate 7-phosphate; 6-Deoxy-5-ketofructose 1-phosphate; 2-Amino-3,7-dideoxy-D-threo-hept-6-ulosonic acid; L-Homophenylalanine; 2-Oxo-4-phenylbutyric acid; 2-Benzylmalic acid; 3-Benzylmalic acid; (4R,5R)-4,5-Dihydroxycyclohexa-1(6),2-diene-1-carboxylate

## Modules complete in this genome
- Shikimate pathway, phosphoenolpyruvate + erythrose-4P => chorismate (M00022)
- Tryptophan biosynthesis, chorismate => tryptophan (M00023)
- Phenylalanine biosynthesis, chorismate => phenylpyruvate => phenylalanine (M00024)
- Tyrosine biosynthesis, chorismate => HPP => tyrosine (M00025)

## Related pathways
- Glycolysis / Gluconeogenesis; Pentose phosphate pathway; Ubiquinone and other terpenoid-quinone biosynthesis; Tyrosine metabolism; Phenylalanine metabolism; Benzoate degradation; Tryptophan metabolism; Carbon fixation by Calvin cycle; Folate biosynthesis
